# Fatty acid metabolism - Halomonas sp. H10-59
KEGG pathway hahq01212
Organism: Halomonas sp. H10-59 (Prokaryotes > Bacteria > other Gammaproteobacteria > Oceanospirillales)
The steps and any description are KEGG's general ones. This genome's genes are matched to them by orthology.
Only part of this genome's gene assignments is listed here.
Class: Pathway map

beta-Oxidation (module M00087, complete in this genome):
1. Palmitoyl-CoA => trans-Hexadec-2-enoyl-CoA. Palmitoyl-CoA + FAD <=> trans-Hexadec-2-enoyl-CoA + FADH2 (R01279, EC 1.3.99.-). Catalysed by acyl-CoA dehydrogenase: NFG57_13140.
2. trans-Hexadec-2-enoyl-CoA <=> (S)-3-Hydroxyhexadecanoyl-CoA. Reaction R04738.
3. (S)-3-Hydroxyhexadecanoyl-CoA <=> 3-Oxopalmitoyl-CoA. Reaction R04737.
4. 3-Oxopalmitoyl-CoA <=> Tetradecanoyl-CoA + Acetyl-CoA. Tetradecanoyl-CoA + Acetyl-CoA <=> CoA + 3-Oxopalmitoyl-CoA (R03991, EC 2.3.1.16). Catalysed by acetyl-CoA acyltransferase: fadA (NFG57_14310).
5. Tetradecanoyl-CoA => trans-Tetradec-2-enoyl-CoA. Tetradecanoyl-CoA + FAD <=> trans-Tetradec-2-enoyl-CoA + FADH2 (R03990, EC 1.3.99.-). Catalysed by acyl-CoA dehydrogenase: NFG57_13140.
6. trans-Tetradec-2-enoyl-CoA <=> (S)-3-Hydroxytetradecanoyl-CoA. Reaction R04740.
7. (S)-3-Hydroxytetradecanoyl-CoA <=> 3-Oxotetradecanoyl-CoA. Reaction R04739.
8. 3-Oxotetradecanoyl-CoA <=> Lauroyl-CoA + Acetyl-CoA. Lauroyl-CoA + Acetyl-CoA <=> CoA + 3-Oxotetradecanoyl-CoA (R03858, EC 2.3.1.16). Catalysed by acetyl-CoA acyltransferase: fadA.
9. Lauroyl-CoA => 2-trans-Dodecenoyl-CoA. Lauroyl-CoA + FAD <=> 2-trans-Dodecenoyl-CoA + FADH2 (R03857, EC 1.3.99.-). Catalysed by acyl-CoA dehydrogenase: NFG57_13140.
10. 2-trans-Dodecenoyl-CoA <=> (S)-3-Hydroxydodecanoyl-CoA. Reaction R04170.
11. (S)-3-Hydroxydodecanoyl-CoA <=> 3-Oxododecanoyl-CoA. Reaction R04741.
12. 3-Oxododecanoyl-CoA <=> Decanoyl-CoA + Acetyl-CoA. Decanoyl-CoA + Acetyl-CoA <=> CoA + 3-Oxododecanoyl-CoA (R04742, EC 2.3.1.16). Catalysed by acetyl-CoA acyltransferase: fadA.
13. Decanoyl-CoA => trans-Dec-2-enoyl-CoA. Decanoyl-CoA + FAD <=> trans-Dec-2-enoyl-CoA + FADH2 (R04754, EC 1.3.99.-). Catalysed by acyl-CoA dehydrogenase: NFG57_13140.
14. trans-Dec-2-enoyl-CoA <=> (S)-Hydroxydecanoyl-CoA. Reaction R04744.
15. (S)-Hydroxydecanoyl-CoA <=> 3-Oxodecanoyl-CoA. Reaction R04743.
16. 3-Oxodecanoyl-CoA <=> Octanoyl-CoA + Acetyl-CoA. Octanoyl-CoA + Acetyl-CoA <=> CoA + 3-Oxodecanoyl-CoA (R03778, EC 2.3.1.16). Catalysed by acetyl-CoA acyltransferase: fadA.
17. Octanoyl-CoA => trans-Oct-2-enoyl-CoA. Octanoyl-CoA + FAD <=> trans-Oct-2-enoyl-CoA + FADH2 (R03777, EC 1.3.99.-). Catalysed by acyl-CoA dehydrogenase: NFG57_13140.
18. trans-Oct-2-enoyl-CoA <=> (S)-3-Hydroxyoctanoyl-CoA. Reaction R04746.
19. (S)-3-Hydroxyoctanoyl-CoA <=> 3-Oxooctanoyl-CoA. Reaction R04745.
20. 3-Oxooctanoyl-CoA <=> Hexanoyl-CoA + Acetyl-CoA. Hexanoyl-CoA + Acetyl-CoA <=> CoA + 3-Oxooctanoyl-CoA (R04747, EC 2.3.1.16). Catalysed by acetyl-CoA acyltransferase: fadA.
21. Hexanoyl-CoA => trans-Hex-2-enoyl-CoA. Hexanoyl-CoA + FAD <=> trans-Hex-2-enoyl-CoA + FADH2 (R04751, EC 1.3.99.-). Catalysed by acyl-CoA dehydrogenase: NFG57_13140.
22. trans-Hex-2-enoyl-CoA <=> (S)-Hydroxyhexanoyl-CoA. Reaction R04749.
23. (S)-Hydroxyhexanoyl-CoA <=> 3-Oxohexanoyl-CoA. Reaction R04748.
24. 3-Oxohexanoyl-CoA <=> Butanoyl-CoA + Acetyl-CoA. Acetyl-CoA + Butanoyl-CoA <=> CoA + 3-Oxohexanoyl-CoA (R01177, EC 2.3.1.16). Catalysed by acetyl-CoA acyltransferase: fadA.
25. Butanoyl-CoA <=> Crotonoyl-CoA. Butanoyl-CoA + FAD <=> FADH2 + Crotonoyl-CoA (R01175, EC 1.3.99.-). Catalysed by acyl-CoA dehydrogenase: NFG57_13140.
26. Crotonoyl-CoA <=> (S)-3-Hydroxybutanoyl-CoA. Reaction R03026.
27. (S)-3-Hydroxybutanoyl-CoA <=> Acetoacetyl-CoA. Reaction R01975.
28. Acetoacetyl-CoA <=> Acetyl-CoA. 2 Acetyl-CoA <=> CoA + Acetoacetyl-CoA (R00238, EC 2.3.1.16). Catalysed by acetyl-CoA acyltransferase: fadA.

Further reactions:
  Acetyl-[acyl-carrier protein] + Malonyl-[acyl-carrier protein] => Acetoacetyl-[acp]. Acetyl-[acyl-carrier protein] + Malonyl-[acyl-carrier protein] <=> Acetoacetyl-[acp] + CO2 + Acyl-carrier protein (R04355, EC 2.3.1.179, 2.3.1.41). Catalysed by 3-oxoacyl-[acyl-carrier-protein] synthase I: fabB (NFG57_18645); 3-oxoacyl-[acyl-carrier-protein] synthase II: fabF (NFG57_07695).
  (3R)-3-Hydroxybutanoyl-[acyl-carrier protein] => But-2-enoyl-[acyl-carrier protein]. (3R)-3-Hydroxybutanoyl-[acyl-carrier protein] <=> But-2-enoyl-[acyl-carrier protein] + H2O (R04428, EC 4.2.1.59). Catalysed by 3-hydroxyacyl-[acyl-carrier protein] dehydratase / trans-2-decenoyl-[acyl-carrier protein] isomerase: fabA (NFG57_18640).
  Butyryl-[acp] + Malonyl-[acyl-carrier protein] => 3-Oxohexanoyl-[acp]. Butyryl-[acp] + Malonyl-[acyl-carrier protein] <=> 3-Oxohexanoyl-[acp] + CO2 + Acyl-carrier protein (R04952, EC 2.3.1.179, 2.3.1.41). Catalysed by 3-oxoacyl-[acyl-carrier-protein] synthase I: fabB; 3-oxoacyl-[acyl-carrier-protein] synthase II: fabF.
  (3R)-3-Hydroxyhexanoyl-[acyl-carrier protein] => trans-Hex-2-enoyl-[acp]. (3R)-3-Hydroxyhexanoyl-[acyl-carrier protein] <=> trans-Hex-2-enoyl-[acp] + H2O (R04954, EC 4.2.1.59). Catalysed by 3-hydroxyacyl-[acyl-carrier protein] dehydratase / trans-2-decenoyl-[acyl-carrier protein] isomerase: fabA.
  Hexanoyl-[acp] + Malonyl-[acyl-carrier protein] => 3-Oxooctanoyl-[acp]. Hexanoyl-[acp] + Malonyl-[acyl-carrier protein] <=> 3-Oxooctanoyl-[acp] + CO2 + Acyl-carrier protein (R04957, EC 2.3.1.179, 2.3.1.41). Catalysed by 3-oxoacyl-[acyl-carrier-protein] synthase I: fabB; 3-oxoacyl-[acyl-carrier-protein] synthase II: fabF.
  (3R)-3-Hydroxyoctanoyl-[acyl-carrier protein] => trans-Oct-2-enoyl-[acp]. (3R)-3-Hydroxyoctanoyl-[acyl-carrier protein] <=> trans-Oct-2-enoyl-[acp] + H2O (R04537, EC 4.2.1.59). Catalysed by 3-hydroxyacyl-[acyl-carrier protein] dehydratase / trans-2-decenoyl-[acyl-carrier protein] isomerase: fabA.
  Octanoyl-[acp] + Malonyl-[acyl-carrier protein] => 3-Oxodecanoyl-[acp]. Octanoyl-[acp] + Malonyl-[acyl-carrier protein] <=> 3-Oxodecanoyl-[acp] + CO2 + Acyl-carrier protein (R04960, EC 2.3.1.179, 2.3.1.41). Catalysed by 3-oxoacyl-[acyl-carrier-protein] synthase I: fabB; 3-oxoacyl-[acyl-carrier-protein] synthase II: fabF.
  (3R)-3-Hydroxydecanoyl-[acyl-carrier protein] => trans-Dec-2-enoyl-[acp]. (3R)-3-Hydroxydecanoyl-[acyl-carrier protein] <=> trans-Dec-2-enoyl-[acp] + H2O (R04535, EC 4.2.1.59). Catalysed by 3-hydroxyacyl-[acyl-carrier protein] dehydratase / trans-2-decenoyl-[acyl-carrier protein] isomerase: fabA.
  Decanoyl-[acp] + Malonyl-[acyl-carrier protein] => 3-Oxododecanoyl-[acp]. Decanoyl-[acp] + Malonyl-[acyl-carrier protein] <=> 3-Oxododecanoyl-[acp] + CO2 + Acyl-carrier protein (R04963, EC 2.3.1.179, 2.3.1.41). Catalysed by 3-oxoacyl-[acyl-carrier-protein] synthase I: fabB; 3-oxoacyl-[acyl-carrier-protein] synthase II: fabF.
  (3R)-3-Hydroxydodecanoyl-[acyl-carrier protein] => trans-Dodec-2-enoyl-[acp]. (3R)-3-Hydroxydodecanoyl-[acyl-carrier protein] <=> trans-Dodec-2-enoyl-[acp] + H2O (R04965, EC 4.2.1.59). Catalysed by 3-hydroxyacyl-[acyl-carrier protein] dehydratase / trans-2-decenoyl-[acyl-carrier protein] isomerase: fabA.
  Dodecanoyl-[acyl-carrier protein] + Malonyl-[acyl-carrier protein] => 3-Oxotetradecanoyl-[acp]. Dodecanoyl-[acyl-carrier protein] + Malonyl-[acyl-carrier protein] <=> 3-Oxotetradecanoyl-[acp] + CO2 + Acyl-carrier protein (R04726, EC 2.3.1.179, 2.3.1.41). Catalysed by 3-oxoacyl-[acyl-carrier-protein] synthase I: fabB; 3-oxoacyl-[acyl-carrier-protein] synthase II: fabF.
  (3R)-3-Hydroxytetradecanoyl-[acyl-carrier protein] => trans-Tetradec-2-enoyl-[acp]. (3R)-3-Hydroxytetradecanoyl-[acyl-carrier protein] <=> trans-Tetradec-2-enoyl-[acp] + H2O (R04568, EC 4.2.1.59). Catalysed by 3-hydroxyacyl-[acyl-carrier protein] dehydratase / trans-2-decenoyl-[acyl-carrier protein] isomerase: fabA.
  Tetradecanoyl-[acp] + Malonyl-[acyl-carrier protein] => 3-Oxohexadecanoyl-[acp]. Tetradecanoyl-[acp] + Malonyl-[acyl-carrier protein] <=> 3-Oxohexadecanoyl-[acp] + CO2 + Acyl-carrier protein (R04968, EC 2.3.1.179, 2.3.1.41). Catalysed by 3-oxoacyl-[acyl-carrier-protein] synthase I: fabB; 3-oxoacyl-[acyl-carrier-protein] synthase II: fabF.
  (3R)-3-Hydroxypalmitoyl-[acyl-carrier protein] => trans-Hexadec-2-enoyl-[acp]. (3R)-3-Hydroxypalmitoyl-[acyl-carrier protein] <=> trans-Hexadec-2-enoyl-[acp] + H2O (R04544, EC 4.2.1.59). Catalysed by 3-hydroxyacyl-[acyl-carrier protein] dehydratase / trans-2-decenoyl-[acyl-carrier protein] isomerase: fabA.
  Acetyl-CoA => Malonyl-CoA. ATP + Acetyl-CoA + HCO3- <=> ADP + Orthophosphate + Malonyl-CoA (R00742, EC 6.4.1.2). Catalysed by acetyl-CoA carboxylase, biotin carboxylase subunit: accC (NFG57_12510); acetyl-CoA carboxylase carboxyl transferase subunit beta: accD (NFG57_12060).
  Hexadecanoyl-[acp] => 3-Oxostearoyl-[acp]. Hexadecanoyl-[acp] + Malonyl-[acyl-carrier protein] <=> 3-Oxostearoyl-[acp] + Acyl-carrier protein + CO2 (R07762, EC 2.3.1.179, 2.3.1.41). Catalysed by 3-oxoacyl-[acyl-carrier-protein] synthase I: fabB; 3-oxoacyl-[acyl-carrier-protein] synthase II: fabF.

Modules complete in this genome:
  beta-Oxidation (M00087)
